Nitrogen metabolism in Listeria monocytogenes serotype 4b (strain CLIP80459)
Subsystem of Path2Models BMID000000141847, a genome-scale metabolic model of Listeria monocytogenes serotype 4b (strain CLIP80459). It holds 11 reactions and 13 genes.
The model assigns no subsystems; reactions are grouped by the KEGG pathway of their KEGG reaction, so a group may be only a fragment of its pathway. Arrows are two-way because the pipeline did not curate directions.

- H(+) + L-glutamine zwitterion + ADP + phosphate <=> NH4(+) + ATP + L-glutamate in the intracellular. L-Glutamate:ammonia ligase (ADP-forming) (EC 6.3.1.2), encoded by Lm4b_01308.
- H(+) + 2-oxoglutarate + L-glutamine zwitterion + NADPH <=> NADP(+) + 2 L-glutamate in the intracellular. L-Glutamate:NADP+ oxidoreductase (transaminating) (EC 1.4.1.13), encoded by Lm4b_01747 or Lm4b_01748 or Lm4b_00586 or Lm4b_01914 or Lm4b_01676 or MetaCyc_GJF9_2607_MONOMER.
- H(+) + NADH(2-) + 2-oxoglutarate + L-glutamine zwitterion <=> NAD(+) + 2 L-glutamate in the intracellular. L-glutamate:NAD+ oxidoreductase (transaminating) (EC 1.4.1.14), encoded by Lm4b_01747 or Lm4b_01748 or Lm4b_00586 or Lm4b_01914 or Lm4b_01676 or MetaCyc_GJF9_2607_MONOMER.
- H2O + NADP(+) + L-glutamate <=> H(+) + NH4(+) + 2-oxoglutarate + NADPH in the intracellular. L-Glutamate:NADP+ oxidoreductase (deaminating) (EC 1.4.1.13, 1.4.1.2, 1.4.1.3, 1.4.1.4), encoded by Lm4b_00586 or Lm4b_01747 or Lm4b_01748 or Lm4b_01914 or MetaCyc_GJF9_2607_MONOMER.
- H2O + NAD(+) + L-glutamate <=> H(+) + NADH(2-) + NH4(+) + 2-oxoglutarate in the intracellular. L-glutamate:NAD+ oxidoreductase (deaminating) (EC 1.4.1.2, 1.4.1.3, 1.4.1.4), encoded by Lm4b_00586 or Lm4b_01747 or Lm4b_01748 or Lm4b_01914.
- 2 H(+) + 2 reduced ferredoxin + 2-oxoglutarate + L-glutamine zwitterion <=> 2 oxidized ferredoxin + 2 L-glutamate in the intracellular. L-glutamate:ferredoxin oxidoreductase (transaminating) (EC 1.4.7.1), encoded by MetaCyc_GJF9_2607_MONOMER.
- 8 H(+) + 8 reduced ferredoxin + 16 H2O + 16 ATP + dinitrogen <=> 2 NH4(+) + 8 oxidized ferredoxin + 16 ADP + 16 phosphate + H2 in the intracellular. reduced ferredoxin:dinitrogen oxidoreductase (ATP-hydrolysing) (EC 1.18.6.1), encoded by Lm4b_01724.
- H2O + ATP + 6 a reduced flavodoxin + dinitrogen <=> 2 NH4(+) + 6 an oxidized flavodoxin + ADP + phosphate in the intracellular. Reduced flavodoxin:dinitrogen oxidoreductase (ATP-hydrolysing) (EC 1.19.6.1), encoded by Lm4b_01724.
- 3 H(+) + carbamoyl phosphate(2-) + 2 ADP + phosphate <=> CO(2) + NH4(+) + H2O + 2 ATP in the intracellular. Carbon-dioxide:ammonia ligase (ADP-forming,carbamate-phosphorylating) (EC 6.3.4.16), encoded by Lm4b_00048 or MetaCyc_GJF9_2751_MONOMER or MetaCyc_GJF9_2752_MONOMER.
- H(+) + bicarbonate <=> CO(2) + H2O in the intracellular. carbonate hydro-lyase (carbon-dioxide-forming) (EC 1.6.5.4, 4.2.1.1), encoded by Lm4b_00826 or MetaCyc_GJF9_1237_MONOMER.
- ATP + carbamate <=> carbamoyl phosphate(2-) + ADP in the intracellular. ATP:carbamate phosphotransferase (EC 2.7.2.2, 6.3.4.16), encoded by Lm4b_00048.

Genes: Lm4b_01747, Lm4b_01748, Lm4b_00586, Lm4b_01914, Lm4b_01676, MetaCyc_GJF9_2607_MONOMER, Lm4b_01308, Lm4b_00826, MetaCyc_GJF9_1237_MONOMER, Lm4b_00048, Lm4b_01724, MetaCyc_GJF9_2751_MONOMER, MetaCyc_GJF9_2752_MONOMER